One subsystem of GFM_MEintmetabat2297_SEED_model (celawson87/reverseEcology), a genome-scale metabolic model of an organism or community that the file does not name: 6 reactions and 7 genes.
The model file names no subsystems; reactions are grouped by the subsystem or pathway that their identifiers have in BiGG, VMH, KEGG or MetaCyc, so a group may be only a fragment of its pathway.

- Bactoprenyl diphosphate + H2O -> H+ + Phosphate + Undecaprenylphosphate in the cytosol_0. Undecaprenyl-diphosphate phosphohydrolase (EC 3.6.1.27), encoded by kb|g.236106.CDS.443.
- UDP-N-acetylmuramoyl-L-alanyl-D-glutamyl-6-carboxy-L-lysyl-D-alanyl- D-alanine + Undecaprenylphosphate <-> Undecaprenyl-diphospho-N-acetylmuramoyl-L-alanyl-D-glutamyl-meso-2-6-diaminopimeloyl-D-alanyl-D-alanine + UMP in the cytosol_0. UDPMurAc(oyl-L-Ala-D-gamma-Glu-L-Lys-D-Ala-D-Ala):undecaprenyl- (EC 2.7.8.13), encoded by kb|g.236106.CDS.1267 or kb|g.236106.CDS.456.
- UDPMurAc(oyl-L-Ala-D-gamma-Glu-L-Lys-D-Ala-D-Ala) + Undecaprenylphosphate <-> UMP + MurAc(oyl-L-Ala-D-gamma-Glu-L-Lys-D-Ala-D-Ala)-diphospho- undecaprenol in the cytosol_0. UDPMurAc(oyl-L-Ala-D-gamma-Glu-L-Lys-D-Ala-D-Ala):undecaprenyl- (EC 2.7.8.13), encoded by kb|g.236106.CDS.1267 or kb|g.236106.CDS.456.
- MurAc(oyl-L-Ala-D-gamma-Glu-L-Lys-D-Ala-D-Ala)-diphospho- undecaprenol + UDP-N-acetylglucosamine <-> UDP + Undecaprenyl-diphospho-N-acetylmuramoyl-(N-acetylglucosamine)-L-alanyl-gamma-D-glutamyl-L-lysyl-D-alanyl-D-alanine in the cytosol_0. UDP-N-acetylglucosamine-N-acetylmuramyl-(pentapeptide)pyrophosphoryl-undecaprenol N-acetylglucosamine transferase (EC 2.4.1.227), encoded by kb|g.236106.CDS.459 or kb|g.236106.CDS.1264.
- ATP + NH3 + Undecaprenyl-diphospho-N-acetylmuramoyl-(N-acetylglucosamine)-L-alanyl-gamma-D-glutamyl-L-lysyl-D-alanyl-D-alanine -> H+ + Phosphate + Undecaprenyl-diphospho-N-acetylmuramoyl-(N-acetylglucosamine)-L-alanyl-D-isoglutaminyl-L-lysyl-D-alanyl-D-alanine + ADP in the cytosol_0. Undecaprenyl-diphospho-N-acetylmuramoyl-(N-acetylglucosamine)- (EC 6.3.1.2), encoded by kb|g.236106.CDS.1101 or kb|g.236106.CDS.579.
- Undecaprenyl-diphospho-N-acetylmuramoyl-L-alanyl-D-glutamyl-meso-2-6-diaminopimeloyl-D-alanyl-D-alanine + UDP-N-acetylglucosamine <-> UDP + Undecaprenyl-diphospho-N-acetylmuramoyl--N-acetylglucosamine-L-ala-D-glu-meso-2-6-diaminopimeloyl-D-ala-D-ala in the cytosol_0. UDP-N-acetylglucosamine-N-acetylmuramyl-(pentapeptide)pyrophosphoryl-undecaprenol N-acetylglucosamine transferase (EC 2.4.1.227), encoded by kb|g.236106.CDS.459 or kb|g.236106.CDS.1264.

Subsystem: Peptidoglycan biosynthesis